Pathway: Aminoacyl-tRNA biosynthesis - Escherichia coli W
KEGG pathway ell00970
Organism: Escherichia coli W (Prokaryotes > Bacteria > Enterobacteria > Escherichia)
Genes are placed on KEGG's reference pathway by orthology. The organism may not use every step.
Class: Genetic Information Processing > Translation

Reactions:
- L-Tyrosine => L-Tyrosyl-tRNA(Tyr). ATP + L-Tyrosine + tRNA(Tyr) <=> AMP + Diphosphate + L-Tyrosyl-tRNA(Tyr) (R02918, EC 6.1.1.1). Catalysed by tyrosyl-tRNA synthetase: tyrS (WFL_08840).
- L-Alanine => L-Alanyl-tRNA. ATP + L-Alanine + tRNA(Ala) <=> AMP + Diphosphate + L-Alanyl-tRNA (R03038, EC 6.1.1.7). Catalysed by alanyl-tRNA synthetase: alaS (WFL_14125).
- L-Arginine => L-Arginyl-tRNA(Arg). ATP + L-Arginine + tRNA(Arg) <=> AMP + Diphosphate + L-Arginyl-tRNA(Arg) (R03646, EC 6.1.1.19). Catalysed by arginyl-tRNA synthetase: argS (WFL_10070).
- L-Asparagine => L-Asparaginyl-tRNA(Asn). ATP + L-Asparagine + tRNA(Asn) <=> AMP + Diphosphate + L-Asparaginyl-tRNA(Asn) (R03648, EC 6.1.1.22). Catalysed by asparaginyl-tRNA synthetase: asnS (WFL_05065).
- L-Cysteine => L-Cysteinyl-tRNA(Cys). ATP + L-Cysteine + tRNA(Cys) <=> AMP + Diphosphate + L-Cysteinyl-tRNA(Cys) (R03650, EC 6.1.1.16). Catalysed by cysteinyl-tRNA synthetase: cysS (WFL_02960).
- L-Glutamine => Glutaminyl-tRNA. ATP + L-Glutamine + tRNA(Gln) <=> AMP + Diphosphate + Glutaminyl-tRNA (R03652, EC 6.1.1.18). Catalysed by glutaminyl-tRNA synthetase: glnS (WFL_03600).
- Glycine => Glycyl-tRNA(Gly). ATP + Glycine + tRNA(Gly) <=> AMP + Diphosphate + Glycyl-tRNA(Gly) (R03654, EC 6.1.1.14). Catalysed by glycyl-tRNA synthetase alpha chain: glyQ (WFL_18715); glycyl-tRNA synthetase beta chain: glyS (WFL_18710).
- L-Histidine => L-Histidyl-tRNA(His). ATP + L-Histidine + tRNA(His) <=> AMP + Diphosphate + L-Histidyl-tRNA(His) (R03655, EC 6.1.1.21). Catalysed by histidyl-tRNA synthetase: hisS (WFL_13415).
- L-Isoleucine => L-Isoleucyl-tRNA(Ile). ATP + L-Isoleucine + tRNA(Ile) <=> AMP + Diphosphate + L-Isoleucyl-tRNA(Ile) (R03656, EC 6.1.1.5). Catalysed by isoleucyl-tRNA synthetase: ileS (WFL_00130).
- L-Leucine => L-Leucyl-tRNA. ATP + L-Leucine + tRNA(Leu) <=> AMP + Diphosphate + L-Leucyl-tRNA (R03657, EC 6.1.1.4). Catalysed by leucyl-tRNA synthetase: leuS (WFL_03460).
- L-Lysine => L-Lysyl-tRNA. ATP + L-Lysine + tRNA(Lys) <=> AMP + Diphosphate + L-Lysyl-tRNA (R03658, EC 6.1.1.6). Catalysed by lysyl-tRNA synthetase, class II: lysS (WFL_15350), lysU (WFL_21845).
- L-Methionine => L-Methionyl-tRNA. ATP + L-Methionine + tRNA(Met) <=> AMP + Diphosphate + L-Methionyl-tRNA (R03659, EC 6.1.1.10). Catalysed by methionyl-tRNA synthetase: metG (WFL_11330).
- L-Methionyl-tRNA + 10-Formyltetrahydrofolate <=> Tetrahydrofolate + N-Formylmethionyl-tRNA (R03940, EC 2.1.2.9). Catalysed by methionyl-tRNA formyltransferase: fmt (WFL_17360).
- L-Phenylalanine => L-Phenylalanyl-tRNA(Phe). ATP + L-Phenylalanine + tRNA(Phe) <=> AMP + Diphosphate + L-Phenylalanyl-tRNA(Phe) (R03660, EC 6.1.1.20). Catalysed by phenylalanyl-tRNA synthetase alpha chain: pheS (WFL_09225); phenylalanyl-tRNA synthetase beta chain: pheT (WFL_09220).
- L-Proline => L-Prolyl-tRNA(Pro). ATP + L-Proline + tRNA(Pro) <=> AMP + Diphosphate + L-Prolyl-tRNA(Pro) (R03661, EC 6.1.1.15). Catalysed by prolyl-tRNA synthetase: proS (WFL_00945).
- L-Serine => L-Seryl-tRNA(Ser). ATP + L-Serine + tRNA(Ser) <=> AMP + Diphosphate + L-Seryl-tRNA(Ser) (R03662, EC 6.1.1.11). Catalysed by seryl-tRNA synthetase: serS (WFL_04875).
- L-Threonine => L-Threonyl-tRNA(Thr). ATP + L-Threonine + tRNA(Thr) <=> AMP + Diphosphate + L-Threonyl-tRNA(Thr) (R03663, EC 6.1.1.3). Catalysed by threonyl-tRNA synthetase: thrS (WFL_09245).
- L-Tryptophan => L-Tryptophanyl-tRNA(Trp). ATP + L-Tryptophan + tRNA(Trp) <=> AMP + Diphosphate + L-Tryptophanyl-tRNA(Trp) (R03664, EC 6.1.1.2). Catalysed by tryptophanyl-tRNA synthetase: trpS (WFL_17775).
- L-Valine => L-Valyl-tRNA(Val). ATP + L-Valine + tRNA(Val) <=> AMP + Diphosphate + L-Valyl-tRNA(Val) (R03665, EC 6.1.1.9). Catalysed by valyl-tRNA synthetase: valS (WFL_22490).
- L-Aspartate => L-Aspartyl-tRNA(Asp). tRNA(Asp) + L-Aspartate + ATP <=> L-Aspartyl-tRNA(Asp) + Diphosphate + AMP (R05577, EC 6.1.1.12). Catalysed by aspartyl-tRNA synthetase: aspS (WFL_10020).
- L-Glutamate => L-Glutamyl-tRNA(Glu). tRNA(Glu) + L-Glutamate + ATP <=> L-Glutamyl-tRNA(Glu) + Diphosphate + AMP (R05578, EC 6.1.1.17). Catalysed by glutamyl-tRNA synthetase: gltX (WFL_12900).
- L-Serine => L-Seryl-tRNA(Sec). ATP + L-Serine + tRNA(Sec) <=> AMP + Diphosphate + L-Seryl-tRNA(Sec) (R08218, EC 6.1.1.11). Catalysed by seryl-tRNA synthetase: serS.
- L-Seryl-tRNA(Sec) => L-Selenocysteinyl-tRNA(Sec). L-Seryl-tRNA(Sec) + Selenophosphoric acid <=> L-Selenocysteinyl-tRNA(Sec) + Orthophosphate (R08219, EC 2.9.1.1). Catalysed by L-seryl-tRNA(Ser) seleniumtransferase: selA (WFL_18885).

Other genes on the map:
- ileV (WFL_t23212): tRNA-Ile [K14227]
- alaV (WFL_t23214): tRNA-Ala [K14218]
- aspU (WFL_t23216): tRNA-Asp [K14221]
- aspV (WFL_t23218): tRNA-Asp [K14221]
- thrW (WFL_t23220): tRNA-Thr [K14234]
- argU (WFL_t23224): tRNA-Arg [K14219]
- glnX (WFL_t23226): tRNA-Gln [K14223]
- glnV (WFL_t23228): tRNA-Gln [K14223]
- metU (WFL_t23230): tRNA-Met [K14230]
- glnW (WFL_t23232): tRNA-Gln [K14223]
- glnU (WFL_t23234): tRNA-Gln [K14223]
- leuW (WFL_t23236): tRNA-Leu [K14228]
- metT (WFL_t23238): tRNA-Met [K14230]
- lysT (WFL_t23240): tRNA-Lys [K14229]
- valT (WFL_t23242): tRNA-Val [K14237]
- lysW (WFL_t23244): tRNA-Lys [K14229]
- valZ (WFL_t23246): tRNA-Val [K14237]
- lysY (WFL_t23248): tRNA-Lys [K14229]
- lysZ (WFL_t23250): tRNA-Lys [K14229]
- lysQ (WFL_t23252): tRNA-Lys [K14229]
- serW (WFL_t23254): tRNA-Ser [K14233]
- serT (WFL_t23256): tRNA-Ser [K14233]
- serX (WFL_t23258): tRNA-Ser [K14233]
- tyrV (WFL_t23260): tRNA-Tyr [K14236]
- tyrT (WFL_t23262): tRNA-Tyr [K14236]
- thrX (WFL_t23264): tRNA-Thr [K14234]
- glyZ (WFL_t23266): tRNA-Gly [K14225]
- valV (WFL_t23268): tRNA-Val [K14237]
- valW (WFL_t23270): tRNA-Val [K14237]
- leuZ (WFL_t23272): tRNA-Leu [K14228]
- cysT (WFL_t23274): tRNA-Cys [K14222]
- glyW (WFL_t23276): tRNA-Gly [K14225]
- serU (WFL_t23278): tRNA-Ser [K14233]
- asnT (WFL_t23280): tRNA-Asn [K14220]
- asnW (WFL_t23282): tRNA-Asn [K14220]
- asnU (WFL_t23284): tRNA-Asn [K14220]
- asnV (WFL_t23286): tRNA-Asn [K14220]
- proL (WFL_t23288): tRNA-Pro [K14232]
- argW (WFL_t23290): tRNA-Arg [K14219]
- alaX (WFL_t23292): tRNA-Ala [K14218]
- alaW (WFL_t23294): tRNA-Ala [K14218]
- valU (WFL_t23296): tRNA-Val [K14237]
- valX (WFL_t23298): tRNA-Val [K14237]
- valY (WFL_t23300): tRNA-Val [K14237]
- lysV (WFL_t23302): tRNA-Lys [K14229]
- gltW (WFL_t23304): tRNA-Glu [K14224]
- argQ (WFL_t23306): tRNA-Arg [K14219]
- argZ (WFL_t23308): tRNA-Arg [K14219]
- argY (WFL_t23310): tRNA-Arg [K14219]
- argV (WFL_t23312): tRNA-Arg [K14219]
- serV (WFL_t23314): tRNA-Ser [K14233]
- metZ (WFL_t23316): tRNA-Met [K14230]
- metW (WFL_t23318): tRNA-Met [K14230]
- metV (WFL_t23320): tRNA-Met [K14230]
- glyU (WFL_t23322): tRNA-Gly [K14225]
- pheV (WFL_t23324): tRNA-Phe [K14231]
- ileX (WFL_t23326): tRNA-Ile [K14230]
- metY (WFL_t23328): tRNA-Met [K14230]
- leuU (WFL_t23330): tRNA-Leu [K14228]
- thrV (WFL_t23332): tRNA-Thr [K14234]
- alaU (WFL_t23334): tRNA-Ala [K14218]
- ileU (WFL_t23336): tRNA-Ile [K14227]
- proK (WFL_t23338): tRNA-Pro [K14232]
- selC (WFL_t23340): tRNA-Sec [K14238]
- gltU (WFL_t23342): tRNA-Glu [K14224]
- aspT (WFL_t23344): tRNA-Asp [K14221]
- trpT (WFL_t23346): tRNA-Trp [K14235]
- argX (WFL_t23348): tRNA-Arg [K14219]
- hisR (WFL_t23350): tRNA-His [K14226]
- leuT (WFL_t23352): tRNA-Leu [K14228]
- proM (WFL_t23354): tRNA-Pro [K14232]
- ileT (WFL_t23356): tRNA-Ile [K14227]
- alaT (WFL_t23358): tRNA-Ala [K14218]
- gltT (WFL_t23360): tRNA-Glu [K14224]
- thrU (WFL_t23362): tRNA-Thr [K14234]
- tyrU (WFL_t23364): tRNA-Tyr [K14236]
- glyT (WFL_t23366): tRNA-Gly [K14225]
- thrT (WFL_t23368): tRNA-Thr [K14234]
- gltV (WFL_t23370): tRNA-Glu [K14224]
- pheU (WFL_t23372): tRNA-Phe [K14231]
- glyV (WFL_t23374): tRNA-Gly [K14225]
- glyX (WFL_t23376): tRNA-Gly [K14225]
- glyY (WFL_t23378): tRNA-Gly [K14225]
- leuX (WFL_t23380): tRNA-Leu [K14228]
- leuV (WFL_t23382): tRNA-Leu [K14228]
- leuP (WFL_t23384): tRNA-Leu [K14228]
- leuQ (WFL_t23386): tRNA-Leu [K14228]

Compounds on the reference map, across all species:
L-Glutamate; Glycine; L-Alanine; L-Lysine; L-Aspartate; L-Arginine; L-Glutamine; L-Serine; L-Methionine; L-Tryptophan; L-Phenylalanine; L-Tyrosine; L-Cysteine; Tetrahydrofolate; L-Leucine; L-Histidine; L-Proline; L-Asparagine; L-Valine; L-Threonine; 10-Formyltetrahydrofolate; L-Isoleucine; L-Alanyl-tRNA; O-Phospho-L-serine; L-Lysyl-tRNA; L-Leucyl-tRNA; L-Arginyl-tRNA(Arg); Glutaminyl-tRNA; Glycyl-tRNA(Gly); L-Methionyl-tRNA; L-Seryl-tRNA(Ser); L-Valyl-tRNA(Val); L-Prolyl-tRNA(Pro); L-Tyrosyl-tRNA(Tyr); L-Aspartyl-tRNA(Asp); L-Glutamyl-tRNA(Glu); L-Histidyl-tRNA(His); L-Threonyl-tRNA(Thr); L-Cysteinyl-tRNA(Cys); L-Isoleucyl-tRNA(Ile); N-Formylmethionyl-tRNA; L-Asparaginyl-tRNA(Asn); L-Phenylalanyl-tRNA(Phe); L-Tryptophanyl-tRNA(Trp); L-Glutamyl-tRNA(Gln); L-Aspartyl-tRNA(Asn); L-Seryl-tRNA(Sec); L-Selenocysteinyl-tRNA(Sec); L-Pyrrolysine; O-Phosphoseryl-tRNA(Sec); O-Phosphoseryl-tRNA(Cys); L-Pyrrolysyl-tRNA(Pyl)

Related pathways:
- Alanine, aspartate and glutamate metabolism; Glycine, serine and threonine metabolism; Cysteine and methionine metabolism; Valine, leucine and isoleucine biosynthesis; Lysine biosynthesis; Arginine and proline metabolism; Histidine metabolism; Tryptophan metabolism; Phenylalanine, tyrosine and tryptophan biosynthesis
